A KEGG organism pathway
Organism: Nocardioides sp. JQ2195 (Prokaryotes > Bacteria > Actinomycetota > Nocardioides)
Derived from the reference map by orthology, which does not show that the pathway is active here.
Only part of this genome's gene assignments is listed here.

Reactions:
2-Hydroxy-2,4-pentadienoate => 4-Hydroxy-2-oxopentanoate. 2-Hydroxy-2,4-pentadienoate + H2O <=> 4-Hydroxy-2-oxopentanoate (R02601, EC 4.2.1.80). Catalysed by 2-keto-4-pentenoate hydratase: ncot_02395.
4-Hydroxy-2-oxopentanoate => Pyruvate + Acetaldehyde. Acetaldehyde + Pyruvate <=> 4-Hydroxy-2-oxopentanoate (R00750, EC 4.1.3.39). Catalysed by 4-hydroxy 2-oxovalerate aldolase: dmpG (ncot_02385).
Acetaldehyde => Acetyl-CoA. Acetaldehyde + CoA + NAD+ <=> Acetyl-CoA + NADH + H+ (R00228, EC 1.2.1.10). Catalysed by acetaldehyde dehydrogenase: ncot_02390.
gamma-Oxalocrotonate => 2-Hydroxy-2,4-pentadienoate. gamma-Oxalocrotonate <=> 2-Hydroxy-2,4-pentadienoate + CO2 (R02602, EC 4.1.1.77). Catalysed by 2-oxo-3-hexenedioate decarboxylase: ncot_05490.

Name of this pathway: Dioxin degradation - Nocardioides sp. JQ2195
KEGG pathway noca00621
Class: Metabolism > Xenobiotics biodegradation and metabolism
